GCA_029023785.1 (dienerlab/2026_strain_course): ethanol degradation II
Organism: an organism or community that the file does not name
46 reactions and 5 genes.

reaction | equation | compartment | EC | gene rule | PMID
2,5-dioxopentanoate:NADP+ 5-oxidoreductase | H2O + NADP + 2,5-Dioxopentanoate ⇌ 2 H+ + NADPH + 2-Oxoglutarate | cytosol | 1.2.1.3 | CP118955_1_201 | -
Ethanol:NAD+ oxidoreductase | NAD + Ethanol ⇌ H+ + NADH + Acetaldehyde | cytosol | 1.1.1.1 | CP118955_1_201 or CP118955_1_213 or CP118955_1_278 | -
Acetaldehyde:NAD+ oxidoreductase | H2O + NAD + Acetaldehyde → 2 H+ + NADH + Acetate | cytosol | 1.2.1.3 | CP118955_1_201 | -
Acetate:CoA ligase (AMP-forming) | ATP + CoA + Acetate → PPi + H+ + AMP + Acetyl-CoA | cytosol | 6.2.1.1 | - | -
ATP:acetate adenylyltransferase | ATP + Acetate → PPi + Acetyl adenylate | cytosol | 6.2.1.1 | - | -
acetyl adenylate:CoA acetyltransferase | CoA + Acetyl adenylate → H+ + AMP + Acetyl-CoA | cytosol | 6.2.1.1 | - | -
aldehyde dehydrogenase, putative / antiquitin, putative | H2O + NADP + Acetaldehyde → 2 H+ + NADPH + Acetate | cytosol | 1.2.1.3 | CP118955_1_201 | -
3-aminopropanal:NAD+ oxidoreductase | 2 H+ + NADH + beta-Alanine ⇌ H2O + NAD + 3-Aminopropanal | cytosol | 1.2.1.3 | CP118955_1_201 | -
Glycerol:NAD+ oxidoreductase | NAD + Glycerol ⇌ H+ + NADH + D-Glyceraldehyde | cytosol | 1.1.1.1 | CP118955_1_1575 or CP118955_1_201 or CP118955_1_213 or CP118955_1_269 or CP118955_1_278 | -
D-Glyceraldehyde:NAD+ oxidoreductase | H2O + NAD + D-Glyceraldehyde → 2 H+ + NADH + Glycerate | cytosol | 1.2.1.3 | CP118955_1_201 | -
4-Aminobutyraldehyde:NAD+ oxidoreductase | H2O + NADP + 4-Aminobutanal → 2 H+ + NADPH + GABA | cytosol | 1.2.1.3 | CP118955_1_201 | -
Retinol:NAD+ oxidoreductase | NAD + Retinol ⇌ H+ + NADH + Retinal | cytosol | 1.1.1.1 | CP118955_1_201 or CP118955_1_213 or CP118955_1_278 | -
(R)-Mevalonate:NAD+ oxidoreductase | NADH + Mevaldate → NAD + Mevalonic acid | cytosol | 1.1.1.1 | CP118955_1_201 or CP118955_1_213 or CP118955_1_278 | -
Propane-1,3-diol:NAD+ 1-oxidoreductase | H+ + NADH + Propanal ⇌ NAD + Optal | cytosol | 1.1.1.1 | CP118955_1_201 or CP118955_1_213 or CP118955_1_278 | -
4-aminobutanal:NAD+ 1-oxidoreductase | H2O + NAD + 4-Aminobutanal → 2 H+ + NADH + GABA | cytosol | 1.2.1.3 | CP118955_1_201 | -
Phenylethylalcohol:NAD+ oxidoreductase | NAD + 2-phenylethanol ⇌ H+ + NADH + alpha-Tolualdehyde | cytosol | 1.1.1.1 | CP118955_1_201 or CP118955_1_213 or CP118955_1_278 | -
Indole-3-acetaldehyde:NAD+ oxidoreductase | H2O + NAD + Indoleacetaldehyde ⇌ 2 H+ + NADH + Indoleacetate | cytosol | 1.2.1.3 | CP118955_1_201 | -
2-Propyn-1-al:NAD+ oxidoreductase | H2O + NAD + 2-Propyn-1-al ⇌ 2 H+ + NADH + Propynoate | cytosol | 1.2.1.3 | CP118955_1_201 | -
D-Glucuronolactone:NAD+ oxidoreductase | 2 H2O + NAD + Glucurone → 3 H+ + NADH + D-Glucarate | cytosol | 1.2.1.3 | CP118955_1_201 | -
4-Trimethylammoniobutanal:NAD+ 1-oxidoreductase | H2O + NAD + 4-Trimethylammoniobutanal ⇌ 2 H+ + NADH + gamma-butyrobetaine | cytosol | 1.2.1.3 | CP118955_1_201 | -
3,4-Dihydroxyphenylacetaldehyde:NAD+ oxidoreductase | H2O + NAD + Protocatechuatealdehyde ⇌ 2 H+ + NADH + Homoprotocatechuate | cytosol | 1.2.1.3 | CP118955_1_201 | -
(S)-Methylmalonate semialdehyde:NAD+ oxidoreductase | H2O + NAD + 3-Oxo-2-methylpropanoate ⇌ 2 H+ + NADH + Methylmalonate | cytosol | 1.2.1.3 | CP118955_1_201 | -
Imidazole acetaldehyde:NAD+ oxidoreductase | H2O + NAD + Imidazole acetaldehyde ⇌ 2 H+ + NADH + 4-Imidazoleacetate | cytosol | 1.2.1.3 | CP118955_1_201 | -
4-Hydroxyphenylethanol:NAD+ oxidoreductase | NAD + Tyrosol ⇌ H+ + NADH + 4-Hydroxyphenylacetaldehyde | cytosol | 1.1.1.1 | CP118955_1_201 or CP118955_1_213 or CP118955_1_278 | -
rxn03282 | NAD + 5beta-Cholestane-3alpha,7alpha,26-triol ⇌ H+ + NADH + 3alpha,7alpha-Dihydroxy-5beta-cholestan-26-al | cytosol | 1.1.1.1 | CP118955_1_201 or CP118955_1_213 or CP118955_1_278 | -
3alpha,7alpha-Dihydroxy-5beta-cholestan-26-al:NAD+ oxidoreductase | H2O + NAD + 3alpha,7alpha-Dihydroxy-5beta-cholestan-26-al ⇌ 2 H+ + NADH + 3alpha,7alpha-Dihydroxy-5beta-cholestanate | cytosol | 1.2.1.3 | CP118955_1_201 | -
3,4-Dihydroxyphenylethyleneglycol:NAD+ oxidoreductase | NAD + 3,4-Dihydroxyphenylethyleneglycol ⇌ H+ + NADH + 3,4-Dihydroxymandelaldehyde | cytosol | 1.1.1.1 | CP118955_1_201 or CP118955_1_213 or CP118955_1_278 | -
3,4-Dihydroxymandelaldehyde:NAD+ oxidoreductase | H2O + NAD + 3,4-Dihydroxymandelaldehyde ⇌ 2 H+ + NADH + Dihydroxymandelic acid | cytosol | 1.2.1.3 | CP118955_1_201 | -
3-Methoxy-4-hydroxyphenylglycolaldehyde:NAD+ oxidoreductase | H2O + NAD + 3-Methoxy-4-hydroxyphenylglycolaldehyde ⇌ 2 H+ + NADH + Vanillylmandelic acid | cytosol | 1.2.1.3 | CP118955_1_201 | -
5-Hydroxyindoleacetaldehyde:NAD+ oxidoreductase | H2O + NAD + 5-Hydroxyindoleacetaldehyde ⇌ 2 H+ + NADH + 5-Hydroxyindoleacetate | cytosol | 1.2.1.3 | CP118955_1_201 | -
N4-Acetylaminobutanal:NAD+ oxidoreductase | H2O + NAD + N4-Acetylaminobutanal ⇌ 2 H+ + NADH + 4-Acetamidobutanoate | cytosol | 1.2.1.3 | CP118955_1_201 | -
Chloroacetaldehyde:NAD+ oxidoreductase | H2O + NAD + 2-Chloroethanal ⇌ 2 H+ + NADH + Chloroacetic acid | cytosol | 1.2.1.3 | CP118955_1_201 | -
3-Methylbutanol:NAD(P) oxidoreductase | NAD + Isoamyl alcohol ⇌ H+ + NADH + 3-Methylbutanal | cytosol | 1.1.1.1 | CP118955_1_201 or CP118955_1_213 or CP118955_1_278 | -
Aldehyde:NAD+ oxidoreductase | H2O + NAD + Perillaldehyde ⇌ 2 H+ + NADH + Perillic acid | cytosol | 1.2.1.3 | CP118955_1_201 | -
1-hydroxymethylnaphthalene:NAD+ oxidoreductase | NAD + 1-Naphthalenemethanol ⇌ H+ + NADH + 1-Naphthaldehyde | cytosol | 1.1.1.1 | CP118955_1_201 or CP118955_1_213 or CP118955_1_278 | -
(2-naphthyl)methanol:NAD+ oxidoreductase | NAD + (2-Naphthyl)methanol ⇌ H+ + NADH + 2-Naphthaldehyde | cytosol | 1.1.1.1 | CP118955_1_201 or CP118955_1_213 or CP118955_1_278 | -
Trichloroethanol:NAD+ oxidoreductase | H+ + NADH + Chloral hydrate → H2O + NAD + Trichloroethanol | cytosol | 1.1.1.1 | CP118955_1_201 or CP118955_1_213 or CP118955_1_278 | -
1-octanal dehydrogenase (NAD+) | H2O + NAD + octanal ⇌ 2 H+ + NADH + octanoate | cytosol | 1.2.1.3 | CP118955_1_201 | -
fatty aldehyde dehydrogenase | H2O + NAD + 1-Octanal ⇌ 2 H+ + NADH + octanoate | cytosol | 1.2.1.3 | CP118955_1_201 | -
alcophosphamide:NAD+ oxidoreductase | H+ + NADH + Aldophosphamide ⇌ NAD + Alcophosphamide | cytosol | 1.1.1.1 | CP118955_1_201 or CP118955_1_213 or CP118955_1_278 | -
2-phenyl-1,3-propanediol monocarbamate:NAD+ oxidoreductase | NAD + 2-Phenyl-1,3-propanediol monocarbamate ⇌ H+ + NADH + 3-Carbamoyl-2-phenylpropionaldehyde | cytosol | 1.1.1.1 | CP118955_1_201 or CP118955_1_213 or CP118955_1_278 | -
4-hydroxy-5-phenyltetrahydro-1,3-oxazin-2-one:NAD+ oxidoreductase | NAD + 4-Hydroxy-5-phenyltetrahydro-1,3-oxazin-2-one ⇌ H+ + NADH + 5-Phenyl-1,3-oxazinane-2,4-dione | cytosol | 1.1.1.1 | CP118955_1_201 or CP118955_1_213 or CP118955_1_278 | -
trans-3-Chloro-2-propene-1-ol:NAD+ oxidoreductase | NAD + trans-3-Chloro-2-propene-1-ol ⇌ H+ + NADH + 3-Chloroallyl aldehyde | cytosol | 1.1.1.1 | CP118955_1_201 or CP118955_1_213 or CP118955_1_278 | -
cis-3-Chloro-2-propene-1-ol:NAD+ oxidoreductase | NAD + cis-3-Chloro-2-propene-1-ol ⇌ H+ + NADH + cis-3-Chloroallyl aldehyde | cytosol | 1.1.1.1 | CP118955_1_201 or CP118955_1_213 or CP118955_1_278 | -
3-Butyn-1-al:NAD+ oxidoreductase | H2O + NAD + 3-Butyn-1-al ⇌ 2 H+ + NADH + 3-Butynoate | cytosol | 1.2.1.3 | CP118955_1_201 | -
ALDEHYDE DEHYDROGENASE | H2O + NAD + 2-Oxopropanal → 2 H+ + Pyruvate + NADH | cytosol | 1.2.1.3 | CP118955_1_201 | -